370_genome (pavan-kumar-s/community_modelling): pyruvate fermentation to acetate VIII
Organism: an organism or community that the file does not name
3 reactions and 1 gene.

- Pyruvate + H+ + TPP → CO2 + 2-Hydroxyethyl-ThPP in the cytosol. pyruvate:thiamin diphosphate acetaldehydetransferase (decarboxylating) (EC 2.2.1.6, 4.1.3.18), encoded by NODE_3_59300_61060.
- H2O + NADP + Acetaldehyde → 2 H+ + NADPH + Acetate in the cytosol. Acetaldehyde:NADP+ oxidoreductase (EC 1.2.1.4), no gene assigned.
- H2O + NADP + 6-Oxohexanoate ⇌ 2 H+ + NADPH + Adipate in the cytosol. 6-Oxohexanoate:NADP oxidoreductase (EC 1.2.1.4), no gene assigned.